AGORA2 Actinobacillus pleuropneumoniae serovar 3 str JL03: Glutathione metabolism
Organism: Actinobacillus pleuropneumoniae serovar 3 str JL03
5 reactions and 10 genes.

1. Alanyl Aminopeptidase (Cys-Gly) (AMPTASECG), EC 3.4.11.1, 3.4.11.2, 3.4.11.23, 3.4.13.-, 3.4.13.18
   L-cysteinylglycine + H2O -> L-cysteine + Glycine  (cytosol)
   Genes: APJL_RS10495 or APJL_RS05485 or APJL_RS06765 or APJL_RS01345 or APJL_RS02030
   Rhea 28786; KEGG R00899; MetaNetX MNXR95828

2. Gamma-Glutamylcysteine Synthetase (GLUCYS), EC 6.3.2.2
   ATP + L-cysteine + L-glutamate -> ADP + gamma-L-Glutamyl-L-cysteine + H+ + phosphate  (cytosol)
   Genes: APJL_RS07205
   Rhea 13288; KEGG R00894; MetaNetX MNXR100074

3. Glutathione Synthetase (GTHS), EC 6.3.2.3
   ATP + gamma-L-Glutamyl-L-cysteine + Glycine -> ADP + Reduced glutathione + H+ + phosphate  (cytosol)
   Genes: APJL_RS07205 or (APJL_RS09255 or WP_005605829.1)
   Rhea 13560; KEGG R00497; MetaNetX MNXR100450

4. glutathione disulfide reductase (GTHRD), EC 1.8.1.7
   2 Reduced glutathione + NADP+ <-> Oxidized glutathione + H+ + NADPH  (cytosol)
   Genes: APJL_RS06190
   MetaNetX MNXR2826

5. trypanothione:hydroperoxide oxidoreductase (TPTHOR)
   N1,N8-Bis(glutathionyl)spermidine + Hydroperoxide <-> H2O + ROH + Trypanothione disulfide  (cytosol)
   Genes: WP_005604491.1

Genes: APJL_RS10495, APJL_RS05485, APJL_RS06765, APJL_RS01345, APJL_RS02030, APJL_RS07205, APJL_RS06190, APJL_RS09255, WP_005605829.1, WP_005604491.1